A KEGG organism pathway
Organism: Streptococcus sp. KHUD_010 (Prokaryotes > Bacteria > Bacilli > Streptococcus)
Derived from the reference map by orthology, which does not show that the pathway is active here.
Only part of this genome's gene assignments is listed here.

Interactions and regulation (reference wiring, genes placed by orthology):
* Orthophosphate is linked to pstC (relation type not given).
* Maltose/Maltodextrin is linked to ugpC (relation type not given).
* Galactose oligosaccharide/Cyclomaltodextrin/Maltodextrin is linked to ugpC (relation type not given).
* Melibiose/Raffinose/Isomaltotriose is linked to ugpC (relation type not given).
* Mannitol/D-Sorbitol is linked to ugpC (relation type not given).
* Sucrose/Maltose/alpha,alpha-Trehalose is linked to ugpC (relation type not given).
* Cellobiose is linked to ugpC (relation type not given).
* alpha-1,5-L-Arabinobiose/alpha-1,5-L-Arabinotriose/alpha-1,5-L-Arabinotetraose is linked to ugpC (relation type not given).
* Chitobiose is linked to ugpC (relation type not given).
* D-Glucose/D-Mannose is linked to ugpC (relation type not given).

Genes:
* pstC (ABKA15_05215): phosphate transport system permease protein [K02037]
* ftsE (ABKA15_06250): cell division transport system ATP-binding protein [K09812]
* ugpC (ABKA15_01785): multiple sugar transport system ATP-binding protein [K10112; EC 7.5.2.-]

The pathway described above: ABC transporters - Streptococcus sp. KHUD_010
KEGG pathway stkh02010
Class: Environmental Information Processing > Membrane transport

The ATP-binding cassette (ABC) transporters form one of the largest known protein families, and are widespread in bacteria, archaea, and eukaryotes. They couple ATP hydrolysis to active transport of a wide variety of substrates such as ions, sugars, lipids, sterols, peptides, proteins, and drugs. The structure of a prokaryotic ABC transporter usually consists of three components; typically two integral membrane proteins each having six transmembrane segments, two peripheral proteins that bind and hydrolyze ATP, and a periplasmic (or lipoprotein) substrate-binding protein. Many of the genes for the three components form operons as in fact observed in many bacterial and archaeal genomes. On the other hand, in a typical eukaryotic ABC transporter, the membrane spanning protein and the ATP-binding protein are fused, forming a multi-domain protein with the membrane-spanning domain (MSD) and the nucleotide-binding domain (NBD).
